Xylene degradation in Paenibacillus mucilaginosus (strain KNP414)
Subsystem of Path2Models BMID000000141518, a genome-scale metabolic model of Paenibacillus mucilaginosus (strain KNP414). It holds 5 reactions and 11 genes.
The model assigns no subsystems; reactions are grouped by the KEGG pathway of their KEGG reaction, so a group may be only a fragment of its pathway. Arrows are two-way because the pipeline did not curate directions.

reaction | equation | compartment | EC | gene rule | PMID
MNXR353_i: acetaldehyde:NAD+ oxidoreductase (CoA-acetylating) | H(+) + NADH(2-) + acetyl-CoA(4-) <-> CoA + acetaldehyde + NAD(+) | intracellular | 1.2.1.10 | KNP414_01428 or KNP414_04362 or MetaCyc_GJD1_2479_MONOMER or MetaCyc_GJD1_4362_MONOMER or MetaCyc_GJD1_6297_MONOMER or MetaCyc_GJD1_7438_MONOMER or MetaCyc_GJD1_7441_MONOMER | -
MNXR2997_i: 4-hydroxy-2-oxopentanoate pyruvate-lyase (acetaldehyde-forming) | pyruvate + acetaldehyde <-> 4-hydroxy-2-oxopentanoate | intracellular | 4.1.3.39 | KNP414_00502 or KNP414_04361 or MetaCyc_GJD1_4361_MONOMER | -
MNXR15981_i: R05247 | H(+) + NADH(2-) + dioxygen + p-cumate <-> cis-5,6-dihydroxy-4-isopropylcyclohexa-1,3-dienecarboxylate + NAD(+) | intracellular | 1.13.11.-, 1.14.12.- | KNP414_04439 | -
MNXR2998_i: R05298 | pyruvate + propanal <-> 4-hydroxy-2-oxohexanoate | intracellular | 4.1.3.-, 4.1.3.39 | KNP414_00502 or KNP414_04361 or MetaCyc_GJD1_4361_MONOMER | -
MNXR55808_i: R05297 | 2-Hydroxy-cis-hex-2,4-dienoate + H2O <-> 4-hydroxy-2-oxohexanoate | intracellular | 4.2.1.132, 4.2.1.80 | - | -